Cardiolipin Biosynthesis CL(i-15:0/24:0/i-24:0/i-24:0) (SMP0288260)

Organism: Homo sapiens
Category: Metabolite Pathway / Metabolic

Summary:
Cardiolipin (CL) is an important component of the inner mitochondrial membrane where it constitutes about 20% of the total lipid composition. It is essential for the optimal function of numerous enzymes that are involved in mitochondrial energy metabolism (Wikipedia). Cardiolipin biosynthesis occurs mainly in the mitochondria, but there also exists an alternative synthesis route for CDP-diacylglycerol that takes place in the endoplasmic reticulum. This second route may supplement this pathway. All membrane-localized enzymes are coloured dark green in the image. First, dihydroxyacetone phosphate (or glycerone phosphate) from glycolysis is used by the cytosolic enzyme glycerol-3-phosphate dehydrogenase [NAD(+)] to synthesize sn-glycerol 3-phosphate. Second, the mitochondrial outer membrane enzyme glycerol-3-phosphate acyltransferase esterifies an acyl-group to the sn-1 position of sn-glycerol 3-phosphate to form 1-acyl-sn-glycerol 3-phosphate (lysophosphatidic acid or LPA). Third, the enzyme 1-acyl-sn-glycerol-3-phosphate acyltransferase converts LPA into phosphatidic acid (PA or 1,2-diacyl-sn-glycerol 3-phosphate) by esterifying an acyl-group to the sn-2 position of the glycerol backbone. PA is then transferred to the inner mitochondrial membrane to continue cardiolipin synthesis. Fourth, magnesium-dependent phosphatidate cytidylyltransferase catalyzes the conversion of PA into CDP-diacylglycerol. Fifth, CDP-diacylglycerol--glycerol-3-phosphate 3-phosphatidyltransferase synthesizes phosphatidylglycerophosphate (PGP). Sixth, phosphatidylglycerophosphatase and protein-tyrosine phosphatase dephosphorylates PGP to form phosphatidylglycerol (PG). Last, cardiolipin synthase catalyzes the synthesis of cardiolipin by transferring a phosphatidyl group from a second CDP-diacylglycerol to PG. It requires a divalent metal cation cofactor.

References:
PMID 16678169, PMID 21173190, PMID 22409430, PMID 16460752, PMID 24549054, PMID 7772607, PMID 14702039, PMID 17974005